AGORA2 Sarcina nov ERR1022285: Starch and sucrose metabolism
Organism: Sarcina nov ERR1022285
13 reactions and 18 genes.

1. Amylomaltase (maltotriose), EC 2.4.1.25
   Maltose + maltotriose => D-glucose + Maltotetraose  (cytosol)
   Genes: ERR1022285.contigs.RAST.CDS.2333

2. beta-glucosidase (methyl-alpha-D-glucoside), EC 3.2.1.21
   Water + alpha-Methyl-D-glucoside <=> D-glucose + methanol  (cytosol)
   Genes: ERR1022285.contigs.RAST.CDS.2496 or ERR1022285.contigs.RAST.CDS.64 or ERR1022285.contigs.RAST.CDS.2636

3. beta-glucosidase, EC 3.2.1.21
   Water + beta-Methylglucoside <=> D-glucose + methanol  (cytosol)
   Genes: ERR1022285.contigs.RAST.CDS.2636 or ERR1022285.contigs.RAST.CDS.64 or ERR1022285.contigs.RAST.CDS.2496

4. Amylomaltase (maltotetraose), EC 2.4.1.25
   Maltose + Maltotetraose => D-glucose + maltopentaose  (cytosol)
   Genes: ERR1022285.contigs.RAST.CDS.2333

5. Amylomaltase (maltopentaose), EC 2.4.1.25
   Maltose + maltopentaose => D-glucose + Maltohexaose  (cytosol)
   Genes: ERR1022285.contigs.RAST.CDS.2333

6. Amylomaltase (maltohexaose), EC 2.4.1.25
   Maltose + Maltohexaose => D-glucose + maltoheptaose  (cytosol)
   Genes: ERR1022285.contigs.RAST.CDS.2333

7. 1,4-beta-D-Glucan glucohydrolase, EC 3.2.1.21
   cellobiose + Water => 2 D-glucose  (cytosol)
   Genes: ERR1022285.contigs.RAST.CDS.2636 or ERR1022285.contigs.RAST.CDS.64 or ERR1022285.contigs.RAST.CDS.2496

8. beta-fructofuranosidase, EC 3.2.1.26
   Water + Sucrose 6-phosphate => D-Fructose + D-Glucose 6-phosphate  (cytosol)
   Genes: ERR1022285.contigs.RAST.CDS.1814 or ERR1022285.contigs.RAST.CDS.1567 or ERR1022285.contigs.RAST.CDS.2598

9. glycogen synthase (ADPGlc), EC 2.4.1.21
   ADP alpha-D-glucoside(2-) => ADP + Glycogen + proton  (cytosol)
   Genes: ERR1022285.contigs.RAST.CDS.2212 or ERR1022285.contigs.RAST.CDS.1265

10. glycogen phosphorylase
   Glycogen + hydrogenphosphate => D-Glucose 1-phosphate  (cytosol)
   Genes: ERR1022285.contigs.RAST.CDS.2814 or ERR1022285.contigs.RAST.CDS.2213

11. Alpha-Glucosidase, EC 3.2.1.20
   Water + Maltose => 2 D-glucose  (cytosol)
   Genes: (ERR1022285.contigs.RAST.CDS.2458 or ERR1022285.contigs.RAST.CDS.1055 or ERR1022285.contigs.RAST.CDS.440) or (ERR1022285.contigs.RAST.CDS.2423 or ERR1022285.contigs.RAST.CDS.574)

12. maltose O-acetyltransferase, EC 2.3.1.79
   Acetyl-CoA + Maltose <=> Acetyl-maltose + Coenzyme A  (cytosol)
   Genes: ERR1022285.contigs.RAST.CDS.2488

13. trehalose-6-phosphate hydrolase, EC 3.2.1.93
   Water + alpha,alpha-Trehalose 6-phosphate => D-Glucose 6-phosphate + D-glucose  (cytosol)
   Genes: ERR1022285.contigs.RAST.CDS.2975

Genes: ERR1022285.contigs.RAST.CDS.2333, ERR1022285.contigs.RAST.CDS.2636, ERR1022285.contigs.RAST.CDS.64, ERR1022285.contigs.RAST.CDS.2496, ERR1022285.contigs.RAST.CDS.1814, ERR1022285.contigs.RAST.CDS.1567, ERR1022285.contigs.RAST.CDS.2598, ERR1022285.contigs.RAST.CDS.2814, ERR1022285.contigs.RAST.CDS.2213, ERR1022285.contigs.RAST.CDS.2212, ERR1022285.contigs.RAST.CDS.1265, ERR1022285.contigs.RAST.CDS.2458, ERR1022285.contigs.RAST.CDS.1055, ERR1022285.contigs.RAST.CDS.440, ERR1022285.contigs.RAST.CDS.2423, ERR1022285.contigs.RAST.CDS.574, ERR1022285.contigs.RAST.CDS.2488, ERR1022285.contigs.RAST.CDS.2975